One subsystem of AGORA 1.03 Campylobacter jejuni jejuni ICDCCJ07004, a genome-scale metabolic model of Campylobacter jejuni jejuni ICDCCJ07004: 22 reactions and 17 genes.

1. 5-deoxyadenosine nuclosidase
   5-Deoxyadenosine + H2O => 5-deoxyribose + Adenine  (cytosol)

2. N-acetylornithine carbamoyltransferase
   N(2)-acetyl-L-ornithine + Carbamoyl phosphate => N-Acetyl-L-citrulline + phosphate  (cytosol)
   Genes: 1295400.3.peg.1680

3. acetylornithine transaminase, EC 2.6.1.11
   N(2)-acetyl-L-ornithine + 2-Oxoglutarate <=> 2-acetamido-5-oxopentanoate + L-glutamate(1-)  (cytosol)
   Genes: 6666666.58937.peg.281

4. glutamate 5-kinase, EC 2.7.2.11
   ATP + L-glutamate(1-) => ADP + L-Glutamate 5-phosphate  (cytosol)
   Genes: 6666666.58937.peg.152

5. Glutamate-5-semialdehyde dehydrogenase, reversible
   L-Glutamate 5-phosphate + H+ + NADPH <=> L-Glutamate 5-semialdehyde + NADP+ + phosphate  (cytosol)
   Genes: 1295400.3.peg.909

6. ornithine transacetylase, EC 2.3.1.35
   N(2)-acetyl-L-ornithine + L-glutamate(1-) <=> N-acetyl-L-glutamate(2-) + Ornithine  (cytosol)

7. acetylglutamate kinase, EC 2.7.2.8
   N-acetyl-L-glutamate(2-) + ATP => N-acetyl-L-gamma-glutamyl phosphate(3-) + ADP  (cytosol)
   Genes: 6666666.58937.peg.280

8. Adenosylmethionine decarboxylase
   S-Adenosyl-L-methionine + H+ <=> S-Adenosylmethioninamine + CO2  (cytosol)

9. allophanate hydrolase, EC 3.5.1.54
   Allophanate + H2O + 3 H+ => 2 CO2 + 2 Ammonium  (cytosol)
   Genes: 6666666.58937.peg.1715 and (6666666.58937.peg.1717 or 6666666.58937.peg.1716)

10. amidase, EC 3.5.1.4
   4-Guanidinobutanamide + H2O => 4-Guanidinobutanoate + Ammonium  (cytosol)
   Genes: 6666666.58937.peg.1079

11. amidase, EC 3.5.1.11, 3.5.1.4
   H2O + 2-Phenylacetamide => Ammonium + phenylacetate  (cytosol)
   Genes: 6666666.58937.peg.1079

12. amidase, EC 3.5.1.4
   Acetamide + H2O => acetate + Ammonium  (cytosol)
   Genes: 6666666.58937.peg.1079

13. amidase, EC 3.5.1.4
   Acrylamide + H2O => acrylate + Ammonium  (cytosol)
   Genes: 6666666.58937.peg.1079

14. arginine decarboxylase, EC 4.1.1.19
   L-argininium(1+) + H+ => agmatinium(2+) + CO2  (cytosol)
   Genes: 6666666.58937.peg.879

15. Agmantine deiminase
   agmatinium(2+) + H2O => N-Carbamoylputrescine + Ammonium  (cytosol)
   Genes: 6666666.58937.peg.1081

16. N-Carbamoylputrescine amidase
   H2O + 2 H+ + N-Carbamoylputrescine => CO2 + Ammonium + Putrescine  (cytosol)
   Genes: 6666666.58937.peg.1079

17. L-Erythro-4-Hydroxyglutamate:2-Oxoglutarate Aminotransferase, EC 2.6.1.23
   2-Oxoglutarate + erythro-4-hydroxy-L-glutamate(1-) => 4-hydroxy-2-oxoglutarate(2-) + L-glutamate(1-)  (cytosol)
   Genes: 6666666.58937.peg.213 or 6666666.58937.peg.877

18. methylthioadenosine nucleosidase, EC 3.2.2.16, 3.2.2.9
   5-Methylthioadenosine + H2O => 5-Methylthio-D-ribose + Adenine  (cytosol)

19. L-ProlineNADP+ 5-oxidoreductase
   NADP+ + L-proline <=> 1-Pyrroline-5-carboxylate + 2 H+ + NADPH  (cytosol)
   Genes: 1295400.3.peg.254

20. L-ProlineNAD+ 5-Oxidoreductase, EC 1.5.1.2, 1.5.99.8
   NAD+ + L-proline => 1-Pyrroline-5-carboxylate + 2 H+ + NADH  (cytosol)
   Genes: 6666666.58937.peg.1222 or 6666666.58937.peg.1223

21. Proline Dehydrogenase, EC 1.5.-.-, 1.5.99.8
   FAD + L-proline => 1-Pyrroline-5-carboxylate + FADH2 + H+  (cytosol)
   Genes: 6666666.58937.peg.1676

22. Proline dehydrogenase (trans-4-Hydroxy-L-proline)
   trans-4-hydroxy-L-proline + FAD <=> L-1-Pyrroline-3-hydroxy-5-carboxylate + FADH2 + H+  (cytosol)
   Genes: 6666666.58937.peg.1676

Genes: 6666666.58937.peg.280, 1295400.3.peg.1680, 6666666.58937.peg.281, 6666666.58937.peg.1081, 6666666.58937.peg.1715, 6666666.58937.peg.1717, 6666666.58937.peg.1716, 6666666.58937.peg.1079, 6666666.58937.peg.879, 6666666.58937.peg.213, 6666666.58937.peg.877, 1295400.3.peg.909, 6666666.58937.peg.152, 1295400.3.peg.254, 6666666.58937.peg.1222, 6666666.58937.peg.1223, 6666666.58937.peg.1676

Subsystem: Arginine and proline metabolism